One subsystem of 2676754.3 (emmamglass/Gardnerella_Pangenome), a genome-scale metabolic model of Bifidobacteriaceae bacterium NR002: 3 reactions and 3 genes.
The model file names no subsystems; reactions are grouped by the subsystem or pathway that their identifiers have in BiGG, VMH, KEGG or MetaCyc, so a group may be only a fragment of its pathway.
Identifiers like lagg:B0E33_10030 are KEGG genes, often of other species, which seem to stand in for this genome's matching genes.

- Benzamide + H2O => Benzoate + NH3 in the cytosol. Acylamide aminohydrolase (EC 3.5.1.4), encoded by lagg:B0E33_10030 or vei:Veis_0353.
- Nitrobenzol + NADPH + H+ <=> Nitrosobenzene + H2O + NADP in the cytosol. nitrosobenzene:NADP+ oxidoreductase (EC 1.7.1.-), encoded by ag:AAK26512.
- NADPH + H+ + Nitrosobenzene <=> N-Hydroxyarylamine + NADP in the cytosol. hydroxylaminobenzene:NADP+ oxidoreductase (EC 1.7.1.-), encoded by ag:AAK26512.

Subsystem: Aminobenzoate degradation